One subsystem of Gut microbiome atlas model msp_1404, a genome-scale metabolic model of Prevotella bivia (metagenomic species pangenome msp_1404): 39 reactions.
The model file names no subsystems; reactions are grouped by the subsystem or pathway that their identifiers have in BiGG, VMH, KEGG or MetaCyc, so a group may be only a fragment of its pathway.

1. rxn00107, EC 2.7.4.6
   ATP + 2'-Deoxy-5-hydroxymethylcytidine-5'-diphosphate <-> ADP + 2'-Deoxy-5-hydroxymethylcytidine-5'-triphosphate  (cytosol)

2. ATP:nucleoside-diphosphate phosphatransferase, EC 2.7.4.6
   ATP + UDP <-> ADP + UTP  (cytosol)

3. UTP:cytidine 5'-phosphotransferase, EC 2.7.1.48
   UTP + Cytidine -> UDP + CMP  (cytosol)

4. UTP:ammonia ligase(ADP-forming), EC 6.3.4.2
   ATP + NH3 + UTP <-> ADP + Phosphate + CTP + 2 H+  (cytosol)

5. ATP:nucleoside-diphosphate phosphatransferase, EC 2.7.4.6
   ATP + CDP <-> ADP + CTP  (cytosol)

6. UTP:ammonia ligase(ADP-forming), EC 6.3.4.2
   H2O + ATP + L-Glutamine + UTP -> ADP + Phosphate + L-Glutamate + CTP + 2 H+  (cytosol)

7. UTP:uridine 5'-phosphotransferase, EC 2.7.1.48
   UTP + Uridine -> UDP + UMP  (cytosol)

8. ATP:nucleoside-phosphate phosphotransferase, EC 2.7.4.4, 2.7.4.14, 2.7.4.22, 2.7.4.-
   ATP + UMP <-> ADP + UDP  (cytosol)

9. Uridine 5'-monophosphate phosphohydrolase, EC 3.1.3.5, 3.1.3.5
   H2O + UMP -> Phosphate + H+ + Uridine  (cytosol)

10. ATP:uridine 5'-phosphotransferase, EC 2.7.1.48
   ATP + Uridine -> ADP + UMP  (cytosol)

11. Orotidine-5'-phosphate carboxy-lyase, EC 4.1.1.23
   H+ + Orotidylic acid <-> CO2 + UMP  (cytosol)

12. GTP:uridine 5'-phosphotransferase, EC 2.7.1.48
   GTP + Uridine -> GDP + UMP  (cytosol)

13. ITP:uridine 5'-phosphotransferase, EC 2.7.1.48
   ITP + Uridine -> IDP + UMP  (cytosol)

14. Uridine:orthophosphate ribosyltransferase, EC 2.4.2.2, 2.4.2.3
   Phosphate + H+ + Uridine <-> Uracil + Ribose 1-phosphate  (cytosol)

15. deoxyuridine:orthophosphate 2-deoxy-D-ribosyltransferase, EC 2.4.2.1, 2.4.2.4, 2.4.2.23, 2.4.2.2
   Phosphate + H+ + Deoxyuridine <-> Uracil + deoxyribose-1-phosphate  (cytosol)

16. dGTP:uridine 5'-phosphotransferase, EC 2.7.1.48
   dGTP + Uridine -> UMP + dGDP  (cytosol)

17. dUTP:uridine 5'-phosphotransferase, EC 2.7.1.48
   Uridine + dUTP -> UMP + dUDP  (cytosol)

18. ATP:nucleoside-diphosphate phosphatransferase, EC 2.7.4.6
   ATP + dUDP <-> ADP + dUTP  (cytosol)

19. dUTP nucleotidohydrolase, EC 3.6.1.19, 3.6.1.23
   H2O + dUTP -> PPi + dUMP  (cytosol)

20. 5'-nucleotidase (dUMP), EC 3.1.3.5, 3.1.3.5
   H2O + dUMP -> Phosphate + H+ + Deoxyuridine  (cytosol)

21. ATP:deoxyuridine 5'-phosphotransferase, EC 2.7.1.21
   ATP + Deoxyuridine -> ADP + dUMP  (cytosol)

22. dUTP:cytidine 5'-phosphotransferase, EC 2.7.1.48
   dUTP + Cytidine -> CMP + dUDP  (cytosol)

23. Ribonucleotide reductase: UTP, EC 1.17.4.2
   UTP + trdrd -> H2O + dUTP + trdox  (cytosol)

24. Cytidine-5'-monophosphate phosphohydrolase, EC 3.1.3.5, 3.1.3.5
   H2O + CMP -> Phosphate + H+ + Cytidine  (cytosol)

25. ATP:cytidine 5'-phosphotransferase, EC 2.7.1.48
   ATP + Cytidine -> ADP + CMP  (cytosol)

26. GTP:cytidine 5'-phosphotransferase, EC 2.7.1.48
   GTP + Cytidine -> GDP + CMP  (cytosol)

27. ITP:cytidine 5'-phosphotransferase, EC 2.7.1.48
   ITP + Cytidine -> CMP + IDP  (cytosol)

28. dGTP:cytidine 5'-phosphotransferase, EC 2.7.1.48
   dGTP + Cytidine -> CMP + dGDP  (cytosol)

29. Carbon-dioxide:L-glutamine amido-ligase (ADP-forming,, EC 6.3.5.5
   H2O + 2 ATP + L-Glutamine + H2CO3 -> 2 ADP + Phosphate + L-Glutamate + H+ + Carbamoylphosphate  (cytosol)

30. Carbamoyl-phosphate:L-aspartate carbamoyltransferase, EC 2.1.3.2
   L-Aspartate + Carbamoylphosphate -> Phosphate + 2 H+ + N-Carbamoyl-L-aspartate  (cytosol)

31. (S)-Dihydroorotate amidohydrolase, EC 3.5.2.3
   H2O + S-Dihydroorotate <-> H+ + N-Carbamoyl-L-aspartate  (cytosol)

32. (S)-Dihydroorotate:(acceptor) oxidoreductase, EC 1.3.1.14, 1.3.99.11, 1.3.3.2
   NADH + H+ + Orotate -> NAD + S-Dihydroorotate  (cytosol)

33. Orotidine-5'-phosphate:pyrophosphate phosphoribosyltransferase, EC 2.4.2.10
   PRPP + Orotate -> PPi + Orotidylic acid  (cytosol)

34. ATP:dTMP phosphotransferase, EC 2.7.4.12, 2.7.4.9
   ATP + dTMP <-> ADP + dTDP  (cytosol)

35. 2',3'-Cyclic UMP 3'-nucleotidohydrolase, EC 3.1.4.16
   H2O + 2',3'-Cyclic UMP -> 3'-UMP  (cytosol)

36. Uridine 3'-monophosphate phosphohydrolase, EC 3.1.3.6
   H2O + 3'-UMP -> Phosphate + H+ + Uridine  (cytosol)

37. 2',3'-Cyclic CMP 3'-nucleotidohydrolase, EC 3.1.4.16
   H2O + 2',3'-Cyclic CMP -> 3'-CMP  (cytosol)

38. Cytidine 3'-phosphate phosphohydrolase, EC 3.1.3.6
   H2O + 3'-CMP -> Phosphate + H+ + Cytidine  (cytosol)

39. 2'-Deoxyuridine 5'-diphosphate:oxidized-thioredoxin, EC 1.17.4.1
   UDP + trdrd -> H2O + dUDP + trdox  (cytosol)

Subsystem: Pyrimidine metabolism